Ethylbenzene degradation in Marinithermus hydrothermalis (strain DSM 14884 / JCM 11576 / T1)
Subsystem of Path2Models BMID000000140321, a genome-scale metabolic model of Marinithermus hydrothermalis (strain DSM 14884 / JCM 11576 / T1). It holds 2 reactions and 2 genes.
The model assigns no subsystems; reactions are grouped by the KEGG pathway of their KEGG reaction, so a group may be only a fragment of its pathway. Arrows are two-way because the pipeline did not curate directions.

1. R05506 (MNXR59866_i), EC 2.3.1.-, 2.3.1.16
   CoA + 3-oxo-3-phenylpropionyl-CoA <-> acetyl-CoA(4-) + benzoyl-CoA  (intracellular)
   Genes: Marky_1386

2. R05440 (MNXR16109_i), EC 1.14.12.-
   H(+) + NADH(2-) + ethylbenzene + dioxygen <-> cis-1,2-dihydro-3-ethylcatechol + NAD(+)  (intracellular)
   Genes: Marky_1898